One subsystem of 1287066.3 (emmamglass/PATHGENN), a genome-scale metabolic model of Enterococcus faecalis DENG1: 21 reactions and 6 genes.
The model file names no subsystems; reactions are grouped by the subsystem or pathway that their identifiers have in BiGG, VMH, KEGG or MetaCyc, so a group may be only a fragment of its pathway.
Identifiers like abs:AZOBR_p1130155 are KEGG genes, often of other species, which seem to stand in for this genome's matching genes.

- 2,3-Epoxyaflatoxin B1 + GSH <-> Aflatoxin B1exo-8,9-epoxide-GSH in the cytosol. glutathione-S-transferase (EC 2.5.1.18), encoded by abs:AZOBR_p1130155 or sas:SAS0873.
- 2,2-Dichlorooxirane + GSH <-> 2-(S-Glutathionyl)acetyl chloride + Cl- + H+ in the cytosol. 1,1-Dichloroethylene-Epoxide:Glutathione S-(Chloroepoxyethyl)Transferase [2-(S-Glutathionyl)Acetyl-Chloride-Forming] (EC 2.5.1.18), encoded by abs:AZOBR_p1130155 or sas:SAS0873.
- TCE + GSH <-> DCVG + H+ + Cl- in the cytosol. Trichloroethene:Glutathione S-(1,2-Dichlorovinyl)Transferase (EC 2.5.1.18), encoded by abs:AZOBR_p1130155 or sas:SAS0873.
- GSH + 2-(S-Glutathionyl)acetyl chloride <-> 2-(S-Glutathionyl)acetyl glutathione + H+ + Cl- in the cytosol. 2-(S-Glutathionyl)Acetyl-Chloride:Glutathione 2-(S-Glutathionyl)Acetyltransferase (EC 2.5.1.18), encoded by abs:AZOBR_p1130155 or sas:SAS0873.
- Chloroacetyl chloride + GSH <-> S-(2-Chloroacetyl)glutathione + H+ + Cl- in the cytosol. Chloroacetyl-Chloride:Glutathione S-Chloroacetyltransferase (EC 2.5.1.18), encoded by abs:AZOBR_p1130155 or sas:SAS0873.
- 1-Nitronaphthalene-5,6-oxide + GSH <-> 1-Nitro-5-hydroxy-6-glutathionyl-5,6-dihydronaphthalene in the cytosol. 1-Nitro-5-Hydroxy-6-Glutathionyl-5,6-Dihydronaphthalene Glutathione-Lyase (Epoxide-Forming) (EC 2.5.1.18), encoded by abs:AZOBR_p1130155 or sas:SAS0873.
- 1-Nitronaphthalene-7,8-oxide + GSH <-> 1-Nitro-7-hydroxy-8-glutathionyl-7,8-dihydronaphthalene in the cytosol. 1-Nitro-7-Hydroxy-8-Glutathionyl-7,8-Dihydronaphthalene Glutathione-Lyase (Epoxide-Forming) (EC 2.5.1.18), encoded by abs:AZOBR_p1130155 or sas:SAS0873.
- Bromobenzene-2,3-oxide + GSH <-> 2,3-Dihydro-2-S-glutathionyl-3-hydroxy bromobenzene in the cytosol. 2,3-Dihydro-2-S-Glutathionyl-3-Hydroxy Bromobenzene Glutathione-Lyase (Epoxide-Forming) (EC 2.5.1.18), encoded by abs:AZOBR_p1130155 or sas:SAS0873.
- Benzo[a]pyrene-cis-7,8-dihydrodiol + GSH <-> 7,8-Dihydro-7-hydroxy-8-S-glutathionyl-benzo[a]pyrene + H2O in the cytosol. 7,8-dihydro-7-hydroxy-8-S-glutathionyl-benzo[a]pyrene hydrolase (EC 2.5.1.18), encoded by abs:AZOBR_p1130155 or sas:SAS0873.
- (1S,2R)-Naphthalene epoxide + GSH <-> (1S)-Hydroxy-(2S)-glutathionyl-1,2-dihydronaphthalene in the cytosol. (1S)-Hydroxy-(2S)-Glutathionyl-1,2-Dihydronaphthalene Glutathione-Lyase (Epoxide-Forming) (EC 2.5.1.18), encoded by abs:AZOBR_p1130155 or sas:SAS0873.
- 2,2-Dichloroacetaldehyde + GSH <-> S-(2,2-Dichloro-1-hydroxy)ethyl glutathione in the cytosol. S-(2,2-Dichloro-1-Hydroxy)Ethyl-Glutathione 2,2-Dichloroacetaldehyde-Lyase (Glutathione-Forming) (EC 2.5.1.18), encoded by abs:AZOBR_p1130155 or sas:SAS0873.
- Benzo[a]pyrene-4,5-oxide + GSH <-> 4,5-Dihydro-4-hydroxy-5-S-glutathionyl-benzo[a]pyrene in the cytosol. 4,5-Dihydro-4-Hydroxy-5-S-Glutathionyl-Benzo[A]Pyrene Glutathione-Lyase (Epoxide-Forming) (EC 2.5.1.18), encoded by abs:AZOBR_p1130155 or sas:SAS0873.
- 2-Bromoacetaldehyde + GSH <-> HBr + S-(Formylmethyl)glutathione + H+ in the cytosol. 2-Bromoacetaldehyde:Glutathione S-(Formylmethyl)Transferase (EC 2.5.1.18), encoded by abs:AZOBR_p1130155 or sas:SAS0873.
- 1,2-Dibromoethane + GSH <-> Glutathione episulfonium ion + H+ + 2 HBr in the cytosol. 1,2-Dibromoethane:Glutathione Ethylenetransferase (EC 2.5.1.18), encoded by abs:AZOBR_p1130155 or sas:SAS0873.
- GSH + (1S,2R)-Naphthalene epoxide <-> (1R)-Glutathionyl-(2R)-hydroxy-1,2-dihydronaphthalene in the cytosol. (1R)-Glutathionyl-(2R)-Hydroxy-1,2-Dihydronaphthalene Glutathione-Lyase (Epoxide-Forming) (EC 2.5.1.18), encoded by abs:AZOBR_p1130155 or sas:SAS0873.
- Bromobenzene-3,4-oxide + GSH <-> 3,4-Dihydro-3-hydroxy-4-S-glutathionyl bromobenzene in the cytosol. 3,4-Dihydro-3-Hydroxy-4-S-Glutathionyl Bromobenzene Glutathione-Lyase (Epoxide-Forming) (EC 2.5.1.18), encoded by abs:AZOBR_p1130155 or sas:SAS0873.
- GSH + 1-Nitronaphthalene-5,6-oxide <-> 1-Nitro-5-glutathionyl-6-hydroxy-5,6-dihydronaphthalene in the cytosol. 1-Nitro-5-Glutathionyl-6-Hydroxy-5,6-Dihydronaphthalene Glutathione-Lyase (Epoxide-Forming) (EC 2.5.1.18), encoded by abs:AZOBR_p1130155 or sas:SAS0873.
- (1R,2S)-Naphthalene epoxide + GSH <-> (1R)-Hydroxy-(2R)-glutathionyl-1,2-dihydronaphthalene in the cytosol. (1R)-Hydroxy-(2R)-Glutathionyl-1,2-Dihydronaphthalene Glutathione-Lyase (Epoxide-Forming) (EC 2.5.1.18), encoded by abs:AZOBR_p1130155 or sas:SAS0873.
- GSH + 1-Nitronaphthalene-7,8-oxide <-> 1-Nitro-7-glutathionyl-8-hydroxy-7,8-dihydronaphthalene in the cytosol. 1-Nitro-7-Glutathionyl-8-Hydroxy-7,8-Dihydronaphthalene Glutathione-Lyase (Epoxide-Forming) (EC 2.5.1.18), encoded by abs:AZOBR_p1130155 or sas:SAS0873.
- Chloral hydrate + NADH + H+ <-> Trichloroethanol + H2O + NAD in the cytosol. Trichloroethanol:NAD+ oxidoreductase (EC 1.1.1.1), encoded by btw:BF38_4662 or efn:DENG_00115.
- 1,2-Dihydronaphthalene-1,2-diol + NADP -> 1,2-Naphthalenediol + NADPH + H+ in the cytosol. 1,2-Dihydronaphthalene-1,2-diol dehydrogenase (EC 1.3.1.20), encoded by pta:HPL003_12505 or pkb:B4V02_20495.

Subsystem: Metabolism of xenobiotics by cytochrome P450